Folate biosynthesis in Aurantiacibacter gangjinensis
Subsystem of KBase model GCF_001886695.1, a genome-scale metabolic model of Aurantiacibacter gangjinensis. It holds 13 reactions and 8 genes.
The model file names no subsystems; reactions are grouped by the subsystem or pathway that their identifiers have in BiGG, VMH, KEGG or MetaCyc, so a group may be only a fragment of its pathway.

1. chorismate:L-glutamine aminotransferase (rxn01257_c0), EC 2.6.1.85
   L-Glutamine + Chorismate <-> L-Glutamate + ADC  (cytosol)
   Genes: BMF35_RS09945 or BMF35_RS09945 or BMF35_RS02285

2. 7,8-dihydropteroate:L-glutamate ligase (ADP-forming) (rxn01603_c0), EC 6.3.2.12, 6.3.2.17
   ATP + L-Glutamate + Dihydropteroate -> ADP + Phosphate + H+ + Dihydrofolate  (cytosol)
   Genes: BMF35_RS08085

3. Tetrahydrofolate:L-glutamate gamma-ligase (ADP-forming) (rxn00689_c0), EC 6.3.2.17
   ATP + L-Glutamate + Tetrahydrofolate -> ADP + Phosphate + H+ + THF-L-glutamate  (cytosol)
   Genes: BMF35_RS08085

4. 4-amino-4-deoxychorismate pyruvate-lyase (rxn03841_c0), EC 4.1.3.38
   ADC -> Pyruvate + H+ + ABEE  (cytosol)
   Genes: BMF35_RS02285

5. 2-amino-4-hydroxy-6-hydroxymethyl-7,8-dihydropteridine-diphosphate:4-aminobenzoate 2-amino-4-hydroxydihydropteridine-6-methenyltransferase (rxn02201_c0), EC 2.5.1.15
   ABEE + 2-Amino-4-hydroxy-6-hydroxymethyl-7-8-dihydropteridinediphosphate -> PPi + H+ + Dihydropteroate  (cytosol)
   Genes: BMF35_RS11740

6. 2-amino-4-hydroxy-6-hydroxymethyl-7,8-dihydropteridine:4-aminobenzoate 2-amino-4-hydroxydihydropteridine-6-methenyltransferase (rxn02200_c0), EC 2.5.1.15
   ABEE + 6-hydroxymethyl dihydropterin <-> H2O + Dihydropteroate  (cytosol)
   Genes: BMF35_RS11740

7. GTP 8,9-hydrolase (rxn00302_c0), EC 3.5.4.16
   H2O + GTP -> Formamidopyrimidine nucleoside triphosphate  (cytosol)
   Genes: BMF35_RS10520

8. formamidopyrimidine nucleoside triphosphate amidohydrolase (rxn03419_c0), EC 3.5.4.16
   H2O + Formamidopyrimidine nucleoside triphosphate <-> Formate + H+ + 2,5-Diaminopyrimidine nucleoside triphosphate  (cytosol)
   Genes: BMF35_RS10520

9. 2,5-Diaminopyrimidine nucleoside triphosphate mutase (rxn03421_c0), EC 3.5.4.16
   2,5-Diaminopyrimidine nucleoside triphosphate <-> 2,5-Diamino-6-(5'-triphosphoryl-3',4'-trihydroxy-2'-oxopentyl)- amino-4-oxopyrimidine  (cytosol)
   Genes: BMF35_RS10520

10. 2-Amino-4-hydroxy-6-(erythro-1,2,3-trihydroxypropyl) dihydropteridine triphosphate hydrolase (rxn03174_c0), EC 3.5.4.16
   2,5-Diamino-6-(5'-triphosphoryl-3',4'-trihydroxy-2'-oxopentyl)- amino-4-oxopyrimidine -> H2O + 7,8-Dihydroneopterin 3'-triphosphate  (cytosol)
   Genes: BMF35_RS10520

11. 2-Amino-4-hydroxy-6-(erythro-1,2,3-trihydroxypropyl) dihydropteridine triphosphate phosphohydrolase (alkaline optimum) (rxn03167_c0), EC 3.1.3.1
   3 H2O + 7,8-Dihydroneopterin 3'-triphosphate -> 3 Phosphate + 3 H+ + Dihydroneopterin  (cytosol)
   Genes: BMF35_RS06200

12. 2-amino-4-hydroxy-6-(D-erythro-1,2,3-trihydroxypropyl)-7,8-dihydropteridine glycolaldehyde-lyase (rxn02504_c0), EC 4.1.2.25
   Dihydroneopterin <-> Glycolaldehyde + 6-hydroxymethyl dihydropterin  (cytosol)
   Genes: BMF35_RS06915

13. ATP:2-amino-4-hydroxy-6-hydroxymethyl-7,8-dihydropteridine 6'-pyrophosphotransferase (rxn02503_c0), EC 2.7.6.3
   ATP + 6-hydroxymethyl dihydropterin <-> AMP + H+ + 2-Amino-4-hydroxy-6-hydroxymethyl-7-8-dihydropteridinediphosphate  (cytosol)
   Genes: BMF35_RS04880